Carbon fixation pathways in prokaryotes in Eubacterium eligens (strain ATCC 27750 / VPI C15-48)
Subsystem of Path2Models BMID000000141288, a genome-scale metabolic model of Eubacterium eligens (strain ATCC 27750 / VPI C15-48). It holds 24 reactions and 40 genes.
The model assigns no subsystems; reactions are grouped by the KEGG pathway of their KEGG reaction, so a group may be only a fragment of its pathway. Arrows are two-way because the pipeline did not curate directions.

1. (S)-malate hydro-lyase (fumarate-forming), EC 4.2.1.2
   H2O + fumarate(2-) <=> (S)-malate  (intracellular)
   Genes: EUBELI_RS00050 [EUBELI_00009] or EUBELI_RS00055 [EUBELI_00010] or MetaCyc_GH1N_9_MONOMER or MetaCyc_GH1N_10_MONOMER
   KEGG R01082

2. (S)-malate:NAD+ oxidoreductase, EC 1.1.1.299, 1.1.1.37, 1.1.1.38
   H(+) + NADH(2-) + oxaloacetate <=> NAD(+) + (S)-malate  (intracellular)
   Genes: MetaCyc_GH1N_2095_MONOMER
   KEGG R00342

3. (S)-3-Hydroxybutanoyl-CoA:NAD+ oxidoreductase, EC 1.1.1.157, 1.1.1.211, 1.1.1.35
   H(+) + NADH(2-) + acetoacetyl-CoA(4-) <=> (S)-3-hydroxybutanoyl-CoA(4-) + NAD(+)  (intracellular)
   Genes: EUBELI_RS07945 [EUBELI_01653]
   KEGG R01975

4. (S)-3-Hydroxybutanoyl-CoA hydro-lyase, EC 4.2.1.-, 4.2.1.116, 4.2.1.17, 4.2.1.55
   H2O + crotonoyl-CoA(4-) <=> (S)-3-hydroxybutanoyl-CoA(4-)  (intracellular)
   KEGG R03026

5. 5-methyltetrahydrofolate:NAD+ oxidoreductase, EC 1.5.1.20
   H(+) + NADH(2-) + (6R)-5,10-methylenetetrahydrofolate <=> 5-methyltetrahydrofolate(2-) + NAD(+)  (intracellular)
   Genes: MetaCyc_GH1N_1283_MONOMER
   KEGG R07168

6. isocitrate hydro-lyase (cis-aconitate-forming), EC 4.2.1.3
   H2O + cis-aconitate(3-) <=> isocitrate(3-)  (intracellular)
   Genes: EUBELI_RS09495 [EUBELI_01974]
   KEGG R01900

7. Isocitrate:NADP+ oxidoreductase (decarboxylating), EC 1.1.1.42
   CO(2) + 2-oxoglutarate + NADPH <=> NADP(+) + isocitrate(3-)  (intracellular)
   Genes: EUBELI_RS06185 [EUBELI_01275]
   KEGG R00267

8. 5,10-methylenetetrahydrofolate:NADP+ oxidoreductase, EC 1.5.1.5
   (6R)-5,10-methylenetetrahydrofolate + NADP(+) <=> (6R)-5,10-methenyltetrahydrofolate + NADPH  (intracellular)
   Genes: EUBELI_RS02105 [EUBELI_00435] or MetaCyc_GH1N_435_MONOMER
   KEGG R01220

9. 5,10-Methenyltetrahydrofolate 5-hydrolase (decyclizing), EC 3.5.4.9, 6.3.4.3
   H2O + (6R)-5,10-methenyltetrahydrofolate <=> H(+) + 10-formyltetrahydrofolate(2-)  (intracellular)
   Genes: EUBELI_RS02105 [EUBELI_00435] or MetaCyc_GH1N_434_MONOMER
   KEGG R01655

10. Formate:tetrahydrofolate ligase (ADP-forming), EC 3.5.4.9, 6.3.4.3
   ATP + formate + (6S)-5,6,7,8-tetrahydrofolate <=> 10-formyltetrahydrofolate(2-) + ADP + phosphate  (intracellular)
   Genes: EUBELI_RS07140 [EUBELI_01474] or purN [EUBELI_00550] or EUBELI_RS12305 [EUBELI_20422] or MetaCyc_GH1N_1474_MONOMER
   KEGG R00943

11. formate:NADP+ oxidoreductase, EC 1.2.1.2, 1.2.1.43
   formate + NADP(+) <=> CO(2) + NADPH  (intracellular)
   KEGG R00134

12. carbon-monoxide,water:ferredoxin oxidoreductase, EC 1.2.7.4
   CO(2) + reduced ferredoxin <=> oxidized ferredoxin + H2O + carbon monoxide(1+)  (intracellular)
   Genes: EUBELI_RS07240 [EUBELI_01494]
   KEGG R07157

13. pyruvate:ferredoxin 2-oxidoreductase (CoA-acetylating), EC 1.2.7.-, 1.2.7.1
   H(+) + CO(2) + reduced ferredoxin + acetyl-CoA(4-) <=> CoA + oxidized ferredoxin + pyruvate  (intracellular)
   Genes: pflB [EUBELI_20055] or nifJ [EUBELI_00741]
   KEGG R01196

14. ATP:pyruvate,phosphate phosphotransferase, EC 2.7.9.1
   pyruvate + ATP + phosphate <=> H(+) + diphosphate(3-) + AMP + phosphoenolpyruvate  (intracellular)
   Genes: ppdK [EUBELI_01258] or MetaCyc_GH1N_1258_MONOMER
   KEGG R00206

15. phosphate:oxaloacetate carboxy-lyase (adding phosphate;phosphoenolpyruvate-forming), EC 4.1.1.31
   H(+) + oxaloacetate + phosphate <=> CO(2) + H2O + phosphoenolpyruvate  (intracellular)
   Genes: pckA [EUBELI_01169]
   KEGG R00345

16. ATP:pyruvate,water phosphotransferase, EC 2.7.9.2
   H2O + pyruvate + ATP <=> 2 H(+) + AMP + phosphoenolpyruvate + phosphate  (intracellular)
   Genes: pyk [EUBELI_01133]
   KEGG R00199

17. Acetate:CoA ligase (AMP-forming), EC 6.2.1.1
   diphosphate(3-) + AMP + acetyl-CoA(4-) <=> CoA + acetate + ATP  (intracellular)
   Genes: MetaCyc_GH1N_1907_MONOMER
   KEGG R00235

18. ATP:acetate phosphotransferase, EC 2.7.2.1, 2.7.2.15
   acetyl phosphate(2-) + ADP <=> acetate + ATP  (intracellular)
   Genes: EUBELI_RS05145 [EUBELI_01064] or MetaCyc_GH1N_1064_MONOMER
   KEGG R00315

19. Pyruvate:carbon-dioxide ligase (ADP-forming), EC 6.4.1.1
   pyruvate + ATP + bicarbonate <=> H(+) + oxaloacetate + ADP + phosphate  (intracellular)
   Genes: EUBELI_RS04450 [EUBELI_00923] or EUBELI_RS04455 [EUBELI_00924] or MetaCyc_GH1N_1725_MONOMER
   KEGG R00344

20. acetyl-CoA:oxaloacetate C-acetyltransferase [(pro-S)-carboxymethyl-forming, ADP-phosphorylating], EC 2.3.3.8, 4.1.3.6
   CoA + citrate + ATP <=> acetyl-CoA(4-) + oxaloacetate + ADP + phosphate  (intracellular)
   Genes: EUBELI_RS01730 [EUBELI_00356] or EUBELI_RS13065 [EUBELI_20588]
   KEGG R00352

21. acetyl-CoA:phosphate acetyltransferase, EC 2.3.1.8
   CoA + acetyl phosphate(2-) <=> acetyl-CoA(4-) + phosphate  (intracellular)
   Genes: pta [EUBELI_01065] or MetaCyc_GH1N_2706_MONOMER or MetaCyc_GH1N_1065_MONOMER
   KEGG R00230

22. Acetyl-CoA:carbon-dioxide ligase (ADP-forming), EC 6.4.1.2
   H(+) + malonyl-CoA(5-) + ADP + phosphate <=> acetyl-CoA(4-) + ATP + bicarbonate  (intracellular)
   Genes: accA [EUBELI_01724] or EUBELI_RS14665 [EUBELI_01725] or accC [EUBELI_01726] or accB [EUBELI_01727] or EUBELI_RS11615 [EUBELI_20276] or EUBELI_RS11620 [EUBELI_20277]
   KEGG R00742

23. (3S)-3-carboxy-3-hydroxypropanoyl-CoA glyoxylate-lyase (acetyl-CoA-forming), EC 4.1.3.24
   acetyl-CoA(4-) + glyoxylate <=> (S)-malyl-CoA  (intracellular)
   KEGG R00473

24. citrate hydro-lyase (cis-aconitate-forming), EC 4.2.1.3, 4.2.1.4
   H2O + cis-aconitate(3-) <=> citrate  (intracellular)
   Genes: EUBELI_RS09495 [EUBELI_01974]
   KEGG R01325